699246.3 (emmamglass/ProbioticsAndWomensHealth): Starch and sucrose metabolism
Organism: Mageeibacillus indolicus UPII9-5
11 reactions and 17 genes.
The model file names no subsystems; reactions are grouped by the subsystem or pathway that their identifiers have in BiGG, VMH, KEGG or MetaCyc, so a group may be only a fragment of its pathway.
Gene identifiers with a prefix, such as noa:BKM31_32915, appear to be sequence matches in KEGG and can belong to other species.

1. D-Glucoside glucohydrolase (rxn06403_c), EC 3.2.1.21
   D-Glucoside + H2O ⇌ ROH + D-Glucose  (cytosol)
   Genes: noa:BKM31_32915 or clo:HMPREF0868_0312 or clo:HMPREF0868_0311

2. Cellobiose Glucohydrolase (rxn33580_c), EC 3.2.1.21
   CELB + H2O ⇌ 2 beta-D-Glucose  (cytosol)
   Genes: noa:BKM31_32915 or clo:HMPREF0868_0312 or clo:HMPREF0868_0311

3. Maltose-6'-phosphate 6-phosphoglucohydrolase (rxn15075_c), EC 3.2.1.122
   maltose-6-phosphate + H2O ⇌ 6-O-phosphonato-alpha-D-glucopyranose + ALPHA-D-GLUCOSE  (cytosol)
   Genes: elp:P12B_c3817

4. Alpha,Alpha-Trehalose-6-Phosphate Phosphoglucohydrolase (rxn15073_c), EC 3.2.1.122
   Trehalose 6-phosphate + H2O ⇌ ALPHA-D-GLUCOSE + 6-O-phosphonato-alpha-D-glucopyranose  (cytosol)
   Genes: elp:P12B_c3817

5. Alpha,Alpha-Trehalose:Orthophosphate Beta-D-Glucosyltransferase (rxn15360_c), EC 2.4.1.64
   beta-D-Glucose 1-phosphate + ALPHA-D-GLUCOSE → TRHL + Phosphate  (cytosol)
   Genes: serj:SGUI_0962

6. maltose glucohydrolase (rxn32595_c), EC 3.2.1.20
   Maltose + H2O ⇌ 2 ALPHA-D-GLUCOSE  (cytosol)
   Genes: gwc:GWCH70_0704

7. R06088 (rxn28256_c), EC 3.2.1.20, 3.2.1.26, 3.2.1.48
   H2O + Sucrose ⇌ ALPHA-D-GLUCOSE + FRUCTOSE  (cytosol)
   Genes: gwc:GWCH70_0704

8. Hexokinase (rxn38344_c), EC 2.7.1.1, 2.7.1.4
   FRUCTOSE + ATP ⇌ ADP + H+ + 6-O-phosphonato-beta-D-fructofuranose  (cytosol)
   Genes: cthm:CFE_0367 or clo:HMPREF0868_0814 or fsa:C5Q98_06700

9. beta-D-Glucose 1-phosphate 1,6-phosphomutase (rxn01967_c), EC 5.4.2.6
   beta-D-Glucose 1-phosphate ⇌ beta-D-Glucose 6-phosphate  (cytosol)
   Genes: clo:HMPREF0868_0813 or ste:STER_0426

10. Adenosine Diphosphate Glucose Pyrophosphorylase (rxn19776_c), EC 2.7.7.27
   ATP + Glucose-1-phosphate → ADPglucose + PPi  (cytosol)
   Genes: clo:HMPREF0868_0786 or clo:HMPREF0868_0787

11. 1,4-alpha-D-Glucan:orthophosphate alpha-D-glucosyltransferase (rxn31426_c), EC 2.4.1.1
   Amylose + Glucose-1-phosphate ⇌ Starch + Phosphate  (cytosol)
   Genes: clo:HMPREF0868_1241 or clo:HMPREF0868_1598 or clo:HMPREF0868_0559 or clo:HMPREF0868_0180

Genes: cthm:CFE_0367, clo:HMPREF0868_0814, fsa:C5Q98_06700, noa:BKM31_32915, clo:HMPREF0868_0312, clo:HMPREF0868_0311, elp:P12B_c3817, clo:HMPREF0868_0813, ste:STER_0426, clo:HMPREF0868_0786, clo:HMPREF0868_0787, clo:HMPREF0868_1241, clo:HMPREF0868_1598, clo:HMPREF0868_0559, clo:HMPREF0868_0180, serj:SGUI_0962, gwc:GWCH70_0704